AGORA2 Helicobacter pylori Hp M4: Urea cycle
Organism: Helicobacter pylori Hp M4
5 reactions and 7 genes.
Reactions are grouped by the subsystem they have in other AGORA2 strains.

reaction | equation | compartment | EC | gene rule | PMID
ARGN: Arginase | L-arginine + Water → Ornithine + Urea | cytoplasm | 3.5.3.1 | WP_000604480.1 or DV52_RS00545 | -
GLYAMDTRc: Glycine Amidinotransferase, Cytosolic | L-arginine + Glycine ⇌ guanidinoacetic acid + Ornithine | cytoplasm | 2.1.4.1 | WP_001155081.1 or DV52_RS00295 | -
ORNDC: Ornithine Decarboxylase | proton + Ornithine → Carbon dioxide + Putrescine | cytoplasm | 4.1.1.17 | WP_000483628.1 or DV52_RS02330 | -
SPMS: Spermidine Synthase | S-Adenosylmethioninamine + Putrescine → 5-Methylthioadenosine + proton + Spermidine | cytoplasm | 2.5.1.16 | DV52_RS05360 | -
G5SADs: L-Glutamate 5-Semialdehyde Dehydratase (Spontaneous) | L-Glutamate 5-semialdehyde → 1-Pyrroline-5-carboxylate + Water + proton | cytoplasm | - | - | -